Pathway: Base excision repair - Saccharolobus islandicus M.16.4
KEGG pathway sid03410
Organism: Saccharolobus islandicus M.16.4 (Prokaryotes > Archaea > Thermoproteota > Saccharolobus)
Projected from a reference pathway through KEGG orthologs, so not all of it need apply to this organism.
Class: Genetic Information Processing > Replication and repair

Base excision repair (BER) is the predominant DNA damage repair pathway for the processing of small base lesions, derived from oxidation and alkylation damages. BER is normally defined as DNA repair initiated by lesion-specific DNA glycosylases and completed by either of the two sub-pathways: short-patch BER where only one nucleotide is replaced and long-patch BER where 2-13 nucleotides are replaced. Each sub-pathway of BER relies on the formation of protein complexes that assemble at the site of the DNA lesion and facilitate repair in a coordinated fashion. This process of complex formation appears to provide an increase in specificity and efficiency to the BER pathway, thereby facilitating the maintenance of genome integrity by preventing the accumulation of highly toxic repair intermediates.

Genes:
- M164_2017: DNA-(apurinic or apyrimidinic site) lyase [K10773; EC 3.2.2.-, 4.2.99.18]
- M164_1745: proliferating cell nuclear antigen PcnA [K04802]
- M164_1163: proliferating cell nuclear antigen PcnA [K04802]
- M164_1753: proliferating cell nuclear antigen protein-like protein [K04802]
- M164_1965: XPG I domain protein [K04799; EC 3.1.-.-]
- M164_1953: DNA ligase I, ATP-dependent Dnl1 [K10747; EC 6.5.1.1, 6.5.1.6, 6.5.1.7]
- M164_0085: phage SPO1 DNA polymerase-related protein [K21929; EC 3.2.2.27]
- M164_2575: Uracil-DNA glycosylase superfamily [K21929; EC 3.2.2.27]
- M164_0101: exodeoxyribonuclease III Xth [K01142; EC 3.1.11.2]
- M164_2753: Xylose isomerase domain protein TIM barrel [K01151; EC 3.1.21.2]
